One subsystem of Gut microbiome atlas model msp_1528, a genome-scale metabolic model of Olsenella sp. An188 (metagenomic species pangenome msp_1528): 8 reactions.
The model file names no subsystems; reactions are grouped by the subsystem or pathway that their identifiers have in BiGG, VMH, KEGG or MetaCyc, so a group may be only a fragment of its pathway.

reaction | equation | compartment | EC | gene rule | PMID
Testosterone:NADP+ 17-oxidoreductase | NADPH + H+ + Androstenedione -> NADP + Testosterone | cytosol | 1.1.1.51, 1.1.1.64 | - | -
Estrone 3-sulfate sulfohydrolase | H2O + Estrone 3-sulfate -> Sulfate + H+ + Estrone | cytosol | 3.1.6.1 | - | -
Estradiol-17beta:NAD+ 17-oxidoreductase | NADH + H+ + Estrone -> NAD + Estradiol | cytosol | 1.1.1.51, 1.1.1.62 | - | -
Estradiol-17beta:NADP+ 17-oxidoreductase | NADPH + H+ + Estrone -> NADP + Estradiol | cytosol | 1.1.1.51, 1.1.1.62 | - | -
Estriol:NAD+ 17-oxidoreductase | NADH + H+ + 16alpha-Hydroxyestrone -> NAD + Estriol | cytosol | 1.1.1.62 | - | -
Estriol:NADP+ 17-oxidoreductase | NADP + Estriol <-> NADPH + H+ + 16alpha-Hydroxyestrone | cytosol | 1.1.1.62 | - | -
11beta,17beta-dihydroxy-4-androsten-3-one:NAD+ 17-oxidoreductase | NADH + H+ + 4-Androsten-11beta-ol-3,17-dione -> NAD + 11beta-Hydroxytestosterone | cytosol | 1.1.1.62 | - | -
11beta,17beta-dihydroxy-4-androsten-3-one:NADP+ 17-oxidoreductase | NADP + 11beta-Hydroxytestosterone <-> NADPH + H+ + 4-Androsten-11beta-ol-3,17-dione | cytosol | 1.1.1.62 | - | -

Subsystem: Steroid hormone biosynthesis